SRR9219816.asm1 (Gibbons-Lab/2021_microbiome_course_data), a genome-scale metabolic model of an organism or community that the file does not name: subsystems with one or two reactions
The model file names no subsystems; reactions are grouped by the subsystem or pathway that their identifiers have in BiGG, VMH, KEGG or MetaCyc, so a group may be only a fragment of its pathway.

1 2 Propanediol Catabolism
1. R Propane 1 2 diol dehydratase
   (R)-Propane-1,2-diol => H2O + Propanal  (cytosol)

Central Metabolism
1. 1,3-propanediol dehydrogenase, EC 1.1.1.202
   3-Hydroxypropanal + H+ + NADH <=> 1,3-Propanediol + NAD+  (cytosol)
   Genes: k141_15_92
2. Glycerol-3-phosphate dehydrogenase (FAD), EC 1.1.5.3, 1.1.99.5
   FAD + Glycerol 3-phosphate <=> Dihydroxyacetone phosphate + FADH2  (cytosol)
   Genes: k141_0_6

Ubiquinone and other terpenoid-quinone biosynthesis
1. 2 succinyl 6 hydroxy 2 4 cyclohexadiene 1 carboxylate synthase, EC 2.2.1.9, 2.5.1.64, 4.1.1.71, 4.1.3.-, 4.2.99.20
   2-Oxoglutarate + H+ + Isochorismate <=> 2-Succinyl-6-hydroxy-2,4-cyclohexadiene-1-carboxylate + CO2 + Pyruvate  (cytosol)
   Genes: k141_25_183
2. R05611
   All-trans-Heptaprenyl diphosphate + Isopentenyl diphosphate => All-trans-Octaprenyl diphosphate + Diphosphate  (cytosol)
   Genes: k141_43_121

Benzoate degradation
1. 3-oxoadipyl-CoA thiolase, EC 2.3.1.16, 2.3.1.174
   CoA + 3-Oxoadipyl-CoA => Acetyl-CoA + Succinyl-CoA  (cytosol)
   Genes: k141_35_48

Urea cycle and metabolism of amino groups
1. 4-Aminobutyraldehyde:NAD+ oxidoreductase, EC 1.2.1.3
   4-Aminobutanal + H2O + NADP+ <=> 4-Aminobutanoate + 2 H+ + NADPH  (cytosol)

Alternate Carbon and Nitrogen source, Hydroxy proline metabolism
1. 4 hydroxyproline epimerase
   Trans 4 Hydroxy L proline <=> Cis 4 Hydroxy D proline  (cytosol)
   Genes: k141_25_167

PHB byosynthesis
1. Acetoacetyl CoA reductase, EC 1.1.1.36
   Acetoacetyl-CoA + H+ + NADPH <=> (R)-3-Hydroxybutyryl-CoA + NADP+  (cytosol)
   Genes: k141_25_228

Aminosugars metabolism
1. Phosphoacetylglucosamine mutase, EC 5.4.2.3
   N-Acetyl-D-glucosamine 6-phosphate <=> N-Acetyl-D-glucosamine 1-phosphate  (cytosol)
   Genes: k141_16_6

Selenoamino acid metabolism
1. O3-Acetyl-L-serine acetate-lyase (adding hydrogen sulfide), cytosol, EC 2.5.1.47
   O-Acetyl-L-serine + Selenide => Acetate + Selenocysteine  (cytosol)
   Genes: k141_25_47
2. Selenocysteine lyase (nadph)
   NADPH + Selenocysteine => L-Alanine + NADP+ + Selenide  (cytosol)
   Genes: k141_16_208 or k141_25_161

Alternate Carbon, Butanediol Metabolism
1. Acetoin dehydrogenase
   R Acetoin + CoA + NAD+ => Acetaldehyde + Acetyl-CoA + H+ + NADH  (cytosol)
   Genes: k141_44_48 or (k141_44_48 and k141_45_23)

Pyruvate Met
1. Acylphosphatase (2), EC 3.6.1.7
   Acetyl phosphate + H2O => Acetate + H+ + Phosphate  (cytosol)
   Genes: k141_28_201

Vitamins & Cofactor Biosynthesis
1. MNXR85327, EC 3.5.1.90
   Adenosyl cobinamide + H2O <=> Adenosyl-cobyric acid + 1-Aminopropan-2-ol  (cytosol)
   Genes: k141_18_91

Coenzymes and prosthetic groups
1. 4 amino 5 hydroxymethyl 2 methylpyrimidine synthetase
   5-amino-1-(5-phospho-D-ribosyl)imidazole + H2O => 4-Amino-5-hydroxymethyl-2-methylpyrimidine + Glycolaldehyde + 0.5 O2 + Phosphate  (cytosol)
   Genes: k141_43_126
2. Biotin synthase, EC 2.8.1.6
   Dethiobiotin + 2 Sulfur => Biotin + Hydrogen sulfide  (cytosol)
   Genes: k141_18_72

IMP Biosynthesis
1. Phosphoribosylaminoimidazole carboxylase, EC 4.1.1.21
   5-amino-1-(5-phospho-D-ribosyl)imidazole + CO2 <=> 5-amino-1-(5-phospho-D-ribosyl)imidazole-4-carboxylate + H+  (cytosol)
   Genes: k141_44_30 or k141_44_31 or (k141_44_30 and k141_44_31)

Arabinogalactan biosynthesis
1. ALDR
   D Arabinose + H+ + NADPH => Arabl D c + NADP+  (cytosol)
2. AL4D
   Arabl D c + NAD+ => H+ + NADH + D-Xylulose  (cytosol)

Stickland Reaction
1. Branched-chain-amino-acid transaminase
   (S)-3-Methyl-2-oxopentanoate + L-Glutamate <=> 2-Oxoglutarate + L-Isoleucine  (cytosol)
   Genes: k141_25_27
2. D-alanine transaminase, EC 2.6.1.21
   2-Oxoglutarate + D-Alanine <=> D-Glutamate + Pyruvate  (cytosol)
   Genes: k141_16_161

Ubiquinone Biosynthesis
1. S-adenosylmethione:2-demthylmenaquinone methyltransferase (menaquinone 8)
   2-Demethylmenaquinone 8 + S-Adenosyl-L-methionine + H+ => S-Adenosyl-L-homocysteine + Menaquinol 8  (cytosol)

Cofactor and Prosthetic Group Biosynthesis, Pantothenate and CoA Biosynthesis
1. ATP:pantetheine-4'-phosphate adenylyltransferase, EC 2.7.7.3
   ATP + H+ + Pantetheine 4'-phosphate => Dephospho-CoA + Diphosphate  (cytosol)
   Genes: k141_13_9

Sulfur metabolism
1. Adenosine 5'-phosphosulfate reductase;, EC 1.8.4.10
   Adenosine 5'-phosphosulfate + Reduced thioredoxin => AMP + 2 H+ + Sulfite + Oxidized thioredoxin  (cytosol)
   Genes: k141_10_96

Pentose and glucuronate interconversions
1. Arabinose reductase, EC 1.1.1.2, 1.1.1.21
   L-Arabinose + H+ + NADPH => L Arabinitol + NADP+  (cytosol)
   Genes: k141_35_53 or k141_42_62

ARG transport
1. Arginine/ornithine antiporter
   L-Arginine [extracellular space] + Ornithine [cytosol] <=> L-Arginine [cytosol] + Ornithine [extracellular space]
   Genes: k141_16_298

Alternate Carbon and Nitrogen source, Ectoine Metabolism
1. L aspartate semialdehyde dehydrogenase  NADP
   L-Aspartate 4-semialdehyde + H2O + NADP+ => L-Aspartate + 2 H+ + NADPH  (cytosol)
   Genes: k141_0_19

ROS Detoxification
1. Catalase, EC 1.11.1.21, 1.11.1.6
   2 Hydrogen peroxide => 2 H2O + O2  (cytosol)
   Genes: k141_18_55
2. Superoxide dismutase, EC 1.15.1.1
   2 H+ + 2 Superoxide anion => Hydrogen peroxide + O2  (cytosol)
   Genes: k141_24_120

Other Amino Acid Metabolism
1. Choline dehydrogenase, EC 1.1.1.1
   Choline + NAD+ => Betaine aldehyde + H+ + NADH  (cytosol)
   Genes: k141_15_92

Pyrimidine Biosynthesis
1. Dihydoorotic acid dehydrogenase, EC 1.3.1.14
   NADH + Orotate + H+ => (S)-Dihydroorotate + NAD+  (cytosol)
   Genes: k141_25_90

Phenylacetyl-CoA pathway
1. 1,2-Dihydroxy-1,2-dihydrophenylacetyl-CoA Hydratase/Isomerase/Ketothiolase complex
   1,2-Dihydroxy-1,2-dihydrophenylacetyl-CoA + CoA + 2 H2O => (3S)-3-Hydroxyadipyl-CoA + Acetyl-CoA + Hydrogen + H+  (cytosol)

Methionine Salvage
1. Enolase-phosphatase E1, EC 3.1.3.77
   2,3-diketo-5-methylthio-1-phosphopentane + H2O => 1,2-Dihydroxy-5-(methylthio)pent-1-en-3-one + Phosphate  (cytosol)

Fatty Acid Degradation
1. Fatty acid  CoA ligase  tetradecanoate
   ATP + CoA + Tetradecanoate (n-C14:0) => AMP + Diphosphate + Tetradecanoyl-CoA (n-C14:0CoA)  (cytosol)
   Genes: k141_24_9 or k141_25_186 or k141_25_187

Methane metabolism
1. Formate dehydrogenase, EC 1.2.1.2
   Formate + NAD+ => CO2 + NADH  (cytosol)
   Genes: k141_35_13 or k141_43_27

Phosphate and sulfur
1. FMN dependent monooxygenase  taurine
   Flavin mononucleotide reduced C17H21N4O9P + O2 + Taurine => Aminoacetaldehyde C2H5NO + FMN C17H19N4O9P + H2O + H+ + Sulfite  (cytosol)

Cholesterol metabolism
1. Farnesyltranstransferase, EC 2.5.1.29
   Farnesyl diphosphate + Isopentenyl diphosphate => Geranylgeranyl diphosphate + Diphosphate  (cytosol)
   Genes: k141_24_40 or k141_42_57 or k141_43_121
2. Hydroxymethylglutaryl CoA synthase, EC 2.3.3.10
   Acetoacetyl-CoA + Acetyl-CoA + H2O => CoA + H+ + Hydroxymethylglutaryl CoA  (cytosol)
   Genes: k141_35_47

Terpenoid backbone biosynthesis
1. Geranylgeranyltranstransferase, EC 2.5.1.81
   Geranylgeranyl diphosphate + Isopentenyl diphosphate => All trans Pentaprenyl diphosphate + Diphosphate  (cytosol)
   Genes: k141_24_40 or k141_43_121
2. Trans pentaprenyltranstransferase, EC 2.5.1.-
   Isopentenyl diphosphate + All trans Pentaprenyl diphosphate => All trans Hexaprenyl diphosphate + Diphosphate  (cytosol)
   Genes: k141_43_121

Glucan Metabolism
1. Glucan hydrolysis by beta-1,4- and beta-1,3 glucosidase
   Beta-1,3/1,4-glucan (Barley, n=4, Glc beta1->3,4 Glc) + 3 H2O => 4 D-Glucose  (cytosol)
   Genes: k141_42_92
2. Glucan hydrolysis by beta-1,4- and beta-1,3 glucosidase
   Beta-1,3/1,4-glucan (Barley, n=6, Glc beta1->3,4 Glc) + 5 H2O => 6 D-Glucose  (cytosol)
   Genes: k141_42_92

Putative Transporters
1. 4-aminobutyrate/glutamate antiport
   4-Aminobutanoate [cytosol] + L-Glutamate [extracellular space] <=> 4-Aminobutanoate [extracellular space] + L-Glutamate [cytosol]
   Genes: k141_16_287

Glutathione metabolism
1. Glutathione peroxidase, EC 1.11.1.9
   2 Reduced glutathione + Hydrogen peroxide => Oxidized glutathione + 2 H2O  (extracellular space)
   Genes: k141_45_1
2. Glutathione peridoxase, EC 1.11.1.9
   2 Reduced glutathione + Hydrogen peroxide => Oxidized glutathione + 2 H2O  (cytosol)
   Genes: k141_45_1

Teichoic acid biosynthesis
1. Trans-hexaprenyltranstransferase, EC 2.5.1.-
   All trans Hexaprenyl diphosphate + Isopentenyl diphosphate => All-trans-Heptaprenyl diphosphate + Diphosphate  (cytosol)
   Genes: k141_43_121

Sulfite metabolism
1. 3-Mercaptopyruvate:Cyanide Sulfurtransferase
   Mercaptopyruvate + Sulfite => Pyruvate + Thiosulfate  (cytosol)

Lipids
1. B-ketoacyl synthetase (n-C14:0), EC 2.3.1.41
   Acetyl-CoA + 17 H+ + 6 Malonyl CoA + 12 NADPH => 6 CO2 + 7 CoA + 5 H2O + 12 NADP+ + Tetradecanoate (n-C14:0)  (cytosol)
   Genes: (k141_25_28 and k141_27_15 and k141_27_17 and k141_27_18 and k141_27_19) or (k141_25_38 and k141_27_15 and k141_27_17 and k141_27_18 and k141_27_19 and k141_27_21)

Fatty acid elongation
1. B-ketoacyl synthetase (palmitate, n-C16:0), EC 2.3.1.41, 2.3.1.85
   Acetyl-CoA + 20 H+ + 7 Malonyl CoA + 14 NADPH => 7 CO2 + 8 CoA + 6 H2O + Hexadecanoate (n-C16:0) + 14 NADP+  (cytosol)
   Genes: (k141_27_15 and k141_27_19) or (k141_25_28 and k141_27_17 and k141_27_18 and k141_27_19) or (k141_25_38 and k141_27_15 and k141_27_17 and k141_27_18 and k141_27_19 and k141_27_21)

L-alpha-aminoadipic acid (L-AAA) biosynthesis
1. R00457
   2-Oxoglutarate + L-Lysine <=> L 2 Aminoadipate 6 semialdehyde + L-Glutamate  (cytosol)

Laminarine Metabolism
1. Laminaribiase
   H2O + Laminaribiose => 2 D-Glucose  (cytosol)
   Genes: k141_42_92

Membrane Metabolism
1. MCBTS3
   ATP + (R)-3-Hydroxybutanoate + 2 L-Lysine + 2 NADP+ + 3.5 O2 + Octanoyl-CoA (n-C8:0CoA) + Salicylate + L-Serine => ADP + Carboxymycobactin T (R=8 carbon, final carbon is carboxyl group) + CO2 + CoA + 5 H2O + 2 H+ + 2 NADPH + Phosphate  (cytosol)
   Genes: k141_24_9

Cofactor and Prosthetic Group Biosynthesis, Terpenoid backbone biosynthesis
1. 2-C-methyl-D-erythritol 4-phosphate cytidylyltransferase
   2-C-methyl-D-erythritol 4-phosphate + CTP + H+ => 4-(cytidine 5'-diphospho)-2-C-methyl-D-erythritol + Diphosphate  (cytosol)
   Genes: k141_24_101

Inositol phosphate metabolism
1. Myo Inositol 1 phosphate synthase, EC 5.5.1.4
   D-Glucose 6-phosphate => 1D-myo-Inositol 1-phosphate  (cytosol)
   Genes: k141_28_68

Nicotinate and nicotinamide metabolism
1. NAPRTase (rev), EC 2.4.2.11
   H+ + Nicotinate + 5-Phospho-alpha-D-ribose 1-diphosphate <=> Nicotinate D-ribonucleotide + Diphosphate  (cytosol)
   Genes: k141_16_146
2. L-aspartate oxidase, EC 1.4.1.21
   L-Aspartate + NAD+ => 2 H+ + Iminoaspartate + NADH  (cytosol)

Channel-type facilitator
1. Nitrite transport, extracellular
   Nitrite [cytosol] <=> Nitrite [extracellular space]
   Genes: k141_16_248
2. Cation Diffusion Facilitator (Cdf) Tcdb:2.A.4.2.3
   Zinc [extracellular space] => Zinc [cytosol]
   Genes: k141_0_18 or k141_24_45 or k141_25_70 or k141_50_22

Other
1. Ammomnium proton dissociation
   H+ + Ammonia <=> Ammonium  (cytosol)
   Genes: none (spontaneous)

Biomass and maintenance functions
1. Nucleoside-triphosphatase (ATP), EC 3.6.1.15, 3.6.1.3, 3.6.1.5, 3.6.1.8, 3.6.3.1, 3.6.3.10, 3.6.3.11, 3.6.3.12, 3.6.3.14, 3.6.3.15, 3.6.3.16, 3.6.3.17, 3.6.3.18, 3.6.3.19, 3.6.3.2, 3.6.3.20, 3.6.3.21, 3.6.3.22, 3.6.3.23, 3.6.3.24, 3.6.3.25, 3.6.3.26, 3.6.3.27, 3.6.3.28, 3.6.3.29, 3.6.3.3, 3.6.3.30, 3.6.3.31, 3.6.3.32, 3.6.3.33, 3.6.3.34, 3.6.3.35, 3.6.3.36, 3.6.3.37, 3.6.3.38, 3.6.3.39, 3.6.3.4, 3.6.3.40, 3.6.3.41, 3.6.3.42, 3.6.3.43, 3.6.3.44, 3.6.3.46, 3.6.3.47, 3.6.3.48, 3.6.3.49, 3.6.3.5, 3.6.3.50, 3.6.3.51, 3.6.3.52, 3.6.3.53, 3.6.3.54, 3.6.3.6, 3.6.3.7, 3.6.3.8, 3.6.3.9, 3.6.4.1, 3.6.4.10, 3.6.4.11, 3.6.4.12, 3.6.4.13, 3.6.4.2, 3.6.4.3, 3.6.4.4, 3.6.4.5, 3.6.4.6, 3.6.4.7, 3.6.4.8, 3.6.4.9
   ATP + H2O => ADP + H+ + Phosphate  (cytosol)
   Genes: k141_42_107 or k141_43_23
2. ATP maintenance requirement, EC 3.6.1.15, 3.6.1.3, 3.6.1.5
   ATP + H2O => ADP + H+ + Phosphate  (cytosol)

ORN transport
1. Ornithine transport via ABC system, EC 3.6.3.21
   ATP [cytosol] + H2O [cytosol] + Ornithine [extracellular space] => ADP [cytosol] + H+ [cytosol] + Ornithine [cytosol] + Phosphate [cytosol]
   Genes: k141_18_101

TCA cycle
1. Pyruvate carboxylase, EC 6.4.1.1
   ATP + Bicarbonate + Pyruvate => ADP + H+ + Oxaloacetate + Phosphate  (cytosol)
   Genes: k141_13_4 or k141_27_22
2. Pyruvate dehydrogenase (dihydrolipoamide dehydrogenase) reversible, EC 1.8.1.4
   Dihydrolipoamide + NAD+ => H+ + Lipoamide + NADH  (cytosol)
   Genes: k141_25_49 or k141_40_2 or k141_44_50

Gluconeogenesis
1. Pyruvate dehydrogenase (lipoamide), EC 1.2.4.1
   H+ + Lipoamide + Pyruvate => S-Acetyldihydrolipoamide + CO2  (cytosol)
   Genes: k141_44_49 or (k141_44_49 and k141_44_50)
2. Pyruvate dehydrogenase (dihydrolipoamide) reversible, EC 2.3.1.12, 2.3.1.168
   S-Acetyldihydrolipoamide + CoA <=> Acetyl-CoA + Dihydrolipoamide  (cytosol)
   Genes: k141_44_49

Transport, solvent extrusion
1. Phenylethanol extrusiont via ABC system
   ATP [cytosol] + H2O [cytosol] + Phenylethyl alcohol [cytosol] => ADP [cytosol] + H+ [cytosol] + Phenylethyl alcohol [extracellular space] + Phosphate [cytosol]
   Genes: k141_43_88

Aromatic Compounds Degradation, Phenylacetyl CoA Catabolom
1. Phenethylamine pqq  oxidoreductase  deaminating
   H2O + Phenethylamine + Pyrroloquinoline-quinone => Ammonium + Phenylacetaldehyde + Reduced pyrroloquinoline-quinone  (periplasm)
2. Phenylpyruvate decarboxylase, EC 4.1.1.-, 4.1.1.43
   H+ + Phenylpyruvate => CO2 + Phenylacetaldehyde  (cytosol)
   Genes: k141_28_25

Phenylalanine metabolism
1. Phenylacetyl-CoA oxygenase/reductase
   Hydrogen + O2 + Phenylacetyl-CoA => 1,2-Dihydroxy-1,2-dihydrophenylacetyl-CoA  (cytosol)

Pantothenate and CoA biosynthesis
1. PNCDC_1
   H+ + N-Pantothenoylcysteine <=> CO2 + Pantetheine  (cytosol)

CoA Biosynthesis
1. 4'-Phosphopantothenate:L-cysteine ligase, EC 6.3.2.5
   D-4'-Phosphopantothenate + ATP + L-Cysteine => N-((R)-4-Phosphopantothenoyl)-L-cysteine + AMP + H+ + Diphosphate  (cytosol)
   Genes: k141_16_329

Translation
1. Pseudouridylate synthase
   Alpha-D-Ribose 5-phosphate + Uracil => H2O + Pseudouridine 5 phosphate  (cytosol)
   Genes: k141_0_57 or k141_25_82

Raffinose Metabolism
1. Raffinose hydrolyzing enzyme, EC 3.2.1.26
   H2O + Raffinose => D-Fructose + Melibiose  (cytosol)
   Genes: k141_35_86

Alternate Carbon source
1. Raffinose hydrolase, EC 3.2.1.26
   H2O + Raffinose => D-Fructose + Melibiose  (periplasm)
   Genes: k141_35_86

Oxidoreduction of electron transfer metabolites
1. Succinyl-coA reductase (NADPH), EC 1.2.1.76
   H+ + NADPH + Succinyl-CoA <=> CoA + NADP+ + Succinic semialdehyde  (cytosol)
   Genes: k141_0_19 or k141_15_92

MAL transport
1. SUCMALt
   L-Malate [cytosol] + Succinate [extracellular space] <=> L-Malate [extracellular space] + Succinate [cytosol]

Tryptophan metabolism
1. Tryptophan transaminase, EC 2.6.1.27
   2-Oxoglutarate + L-Tryptophan <=> L-Glutamate + Indolepyruvate  (cytosol)
   Genes: k141_28_189 or k141_40_4 or k141_45_20

Aminosugar metabolism
1. UDP-N-acetyl-D-glucosamine 2-epimerase (Hydrolysis), EC 3.2.1.183, 5.1.3.14, 5.1.3.7
   H2O + UDP-N-acetyl-D-glucosamine <=> N-Acetyl-D-mannosamine + H+ + UDP  (cytosol)
   Genes: k141_10_33 or k141_24_108 or k141_27_3
2. UDP-N-acetylglucosamine 4-epimerase, EC 5.1.3.2, 5.1.3.7
   UDP-N-acetyl-D-glucosamine <=> UDP-N-acetyl-D-galactosamine  (cytosol)
   Genes: k141_24_108 or k141_42_31

Amino sugar and nucleotide sugar metabolism
1. UAGHD
   H+ + NADH + UDP-N-acetyl-3-O-(1-carboxyvinyl)-D-glucosamine => NAD+ + UDP-N-acetylmuramate  (cytosol)
   Genes: k141_16_320